Glycerophospholipid metabolism - Acinetobacter baumannii AYE
KEGG pathway aby00564
Organism: Acinetobacter baumannii AYE (Prokaryotes > Bacteria > other Gammaproteobacteria > Acinetobacter)
Derived from the reference map by orthology, which does not show that the pathway is active here.
Class: Metabolism > Lipid metabolism

Phosphatidylethanolamine (PE) biosynthesis, PA => PS => PE (module M00093, complete in this genome)
1. Phosphatidate => CDP-diacylglycerol. CTP + Phosphatidate <=> Diphosphate + CDP-diacylglycerol (R01799, EC 2.7.7.41). Catalysed by phosphatidate cytidylyltransferase: cdsA (ABAYE1580).
2. CDP-diacylglycerol => Phosphatidylserine. CDP-diacylglycerol + L-Serine <=> CMP + Phosphatidylserine (R01800, EC 2.7.8.8). Catalysed by CDP-diacylglycerol---serine O-phosphatidyltransferase: pssA (ABAYE0470).
3. Phosphatidylserine => Phosphatidylethanolamine. Phosphatidylserine <=> Phosphatidylethanolamine + CO2 (R02055, EC 4.1.1.65). Catalysed by phosphatidylserine decarboxylase: psd (ABAYE0104).

Further reactions
  1,2-Diacyl-sn-glycerol => Phosphatidate. ATP + 1,2-Diacyl-sn-glycerol <=> ADP + Phosphatidate (R02240, EC 2.7.1.107). Catalysed by diacylglycerol kinase (ATP): dgkA (ABAYE0824).
  Phosphatidylcholine => Choline phosphate + 1,2-Diacyl-sn-glycerol. Phosphatidylcholine + H2O <=> 1,2-Diacyl-sn-glycerol + Choline phosphate (R01312, EC 3.1.4.3). Catalysed by phospholipase C: plc (ABAYE1520), plc (ABAYE3825).
  Phosphatidylcholine => 1-Acyl-sn-glycero-3-phosphocholine. Phosphatidylcholine + H2O <=> 1-Acyl-sn-glycero-3-phosphocholine + Fatty acid (R01315, EC 3.1.1.4). Catalysed by phospholipase A1/A2: ABAYE1646.
  Phosphatidylcholine => 2-Acyl-sn-glycero-3-phosphocholine. Phosphatidylcholine + H2O <=> 2-Acyl-sn-glycero-3-phosphocholine + Fatty acid (R01316, EC 3.1.1.32). Catalysed by phospholipase A1/A2: ABAYE1646.
  sn-Glycero-3-phosphocholine => sn-Glycerol 3-phosphate + Choline. sn-Glycero-3-phosphocholine + H2O <=> Choline + sn-Glycerol 3-phosphate (R01030, EC 3.1.4.46). Catalysed by glycerophosphoryl diester phosphodiesterase: ABAYE0604, ABAYE0826.
  sn-Glycerol 3-phosphate <=> Glycerone phosphate. sn-Glycerol 3-phosphate + NAD+ <=> Glycerone phosphate + NADH + H+ (R00842, EC 1.1.1.94). Catalysed by glycerol-3-phosphate dehydrogenase (NAD(P)+): gpsA (ABAYE1223).
  sn-Glycerol 3-phosphate <=> Glycerone phosphate. sn-Glycerol 3-phosphate + NADP+ <=> Glycerone phosphate + NADPH + H+ (R00844, EC 1.1.1.94). Catalysed by glycerol-3-phosphate dehydrogenase (NAD(P)+): gpsA.
  sn-Glycerol 3-phosphate <=> Glycerone phosphate. sn-Glycerol 3-phosphate + FAD <=> Glycerone phosphate + FADH2 (R00848, EC 1.1.5.3). Catalysed by glycerol-3-phosphate dehydrogenase: glpD (ABAYE0817).
  sn-Glycerol 3-phosphate => 1-Acyl-sn-glycerol 3-phosphate. sn-Glycerol 3-phosphate + Acyl-CoA <=> 1-Acyl-sn-glycerol 3-phosphate + CoA (R00851, EC 2.3.1.15). Catalysed by glycerol-3-phosphate O-acyltransferase: plsB (ABAYE0397).
  Phosphatidylserine => 2-Acyl-sn-glycero-3-phosphoserine. Phosphatidylserine + H2O <=> 2-Acyl-sn-glycero-3-phosphoserine + Fatty acid (R04034, EC 3.1.1.32). Catalysed by phospholipase A1/A2: ABAYE1646.
  Phosphatidylethanolamine => Ethanolamine phosphate + 1,2-Diacyl-sn-glycerol. Phosphatidylethanolamine + H2O <=> 1,2-Diacyl-sn-glycerol + Ethanolamine phosphate (R02052, EC 3.1.4.3). Catalysed by phospholipase C: plc.
  Ethanolamine <=> Acetaldehyde. Ethanolamine <=> Acetaldehyde + Ammonia (R00749, EC 4.3.1.7). Catalysed by ethanolamine ammonia-lyase large subunit: eutB (ABAYE1458); ethanolamine ammonia-lyase small subunit: eutC (ABAYE1457).
  Phosphatidylethanolamine => 1-Acyl-sn-glycero-3-phosphoethanolamine. Phosphatidylethanolamine + H2O <=> 1-Acyl-sn-glycero-3-phosphoethanolamine + Fatty acid (R02053, EC 3.1.1.4). Catalysed by phospholipase A1/A2: ABAYE1646.
  sn-Glycero-3-phosphoethanolamine => Ethanolamine + sn-Glycerol 3-phosphate. sn-Glycero-3-phosphoethanolamine + H2O <=> Ethanolamine + sn-Glycerol 3-phosphate (R01470, EC 3.1.4.46). Catalysed by glycerophosphoryl diester phosphodiesterase: ABAYE0604, ABAYE0826.
  Phosphatidylethanolamine => 2-Acyl-sn-glycero-3-phosphoethanolamine. Phosphatidylethanolamine + H2O <=> 2-Acyl-sn-glycero-3-phosphoethanolamine + Fatty acid (R02054, EC 3.1.1.32). Catalysed by phospholipase A1/A2: ABAYE1646.
  CDP-diacylglycerol => Phosphatidylglycerophosphate. CDP-diacylglycerol + sn-Glycerol 3-phosphate <=> CMP + Phosphatidylglycerophosphate (R01801, EC 2.7.8.5). Catalysed by CDP-diacylglycerol---glycerol-3-phosphate 3-phosphatidyltransferase: pgsA (ABAYE3463).
  Phosphatidylglycerophosphate => Phosphatidylglycerol. Phosphatidylglycerophosphate + H2O <=> Phosphatidylglycerol + Orthophosphate (R02029, EC 3.1.3.27). Catalysed by phosphatidylglycerophosphatase A: pgpA (ABAYE0091).
  Phosphatidylglycerol => 1,2-Diacyl-sn-glycerol + 1,2-Diacyl-sn-glycerol. Phosphatidylglycerol + H2O <=> 1,2-Diacyl-sn-glycerol + sn-Glycerol 3-phosphate (R02027, EC 3.1.4.3). Catalysed by phospholipase C: plc.
  Phosphatidylglycerol => Cardiolipin. Phosphatidylglycerol + Phosphatidylethanolamine <=> Cardiolipin + Ethanolamine (R11062, EC 2.7.8.-). Catalysed by cardiolipin synthase C: ABAYE0498.

Modules complete in this genome
  Phosphatidylethanolamine (PE) biosynthesis, PA => PS => PE (M00093)
